Organism: Homo sapiens
Category: Metabolic

## Description
A triglyceride (TG, triacylglycerol, TAG, or triacylglyceride) is an ester derived from glycerol and three fatty acids. Triglycerides are the main constituents of body fat in humans and other animals, as well as vegetable fat. They are also present in the blood to enable the bidirectional transference of adipose fat and blood glucose from the liver, and are a major component of human skin oils. (Wikipedia) De novo biosynthesis of triglycerides is also known as the phosphatidic acid pathway, and it is mainly associated with the liver and adipose tissue. All membrane-localized enzymes are coloured dark green in the image. First, dihydroxyacetone phosphate (or glycerone phosphate) from glycolysis is used by the cytosolic enzyme glycerol-3-phosphate dehydrogenase [NAD(+)] to synthesize sn-glycerol 3-phosphate. Second, the mitochondrial outer membrane enzyme glycerol-3-phosphate acyltransferase esterifies an acyl-group to the sn-1 position of sn-glycerol 3-phosphate to form 1-acyl-sn-glycerol 3-phosphate (lysophosphatidic acid or LPA). The next three steps are localized to the endoplasmic reticulum membrane. The enzyme 1-acyl-sn-glycerol-3-phosphate acyltransferase converts LPA into phosphatidic acid (1,2-diacyl-sn-glycerol 3-phosphate) by esterifying an acyl-group to the sn-2 position of the glycerol backbone. Next, magnesium-dependent phosphatidate phosphatase catalyzes the conversion of phosphatidic acid into diacylglycerol. Last, the enzyme diacylglycerol O-acyltransferase synthesizes triacylglycerol from diacylglycerol and a fatty acyl-CoA.

## Reactions
1. NADH + Dihydroxyacetone phosphate + Hydrogen Ion => NAD + Glycerol 3-phosphate; catalysed by Glycerol-3-phosphate dehydrogenase [NAD(+)], cytoplasmic (GPD1)
2. Tetracosanoyl-CoA + Glycerol 3-phosphate => Coenzyme A + LPA(24:0/0:0); catalysed by Glycerol-3-phosphate acyltransferase 1, mitochondrial (GPAM)
3. Nervonoyl-CoA + LPA(24:0/0:0) => Coenzyme A + PA(24:0/24:1(15Z)); catalysed by 1-acyl-sn-glycerol-3-phosphate acyltransferase alpha (AGPAT1)
4. PA(24:0/24:1(15Z)) + Water => DG(24:0/24:1(15Z)/0:0) + Phosphate; catalysed by Phosphatidate phosphatase LPIN1 (LPIN1)
5. DG(24:0/24:1(15Z)/0:0) + gamma-Linolenoyl-CoA => Coenzyme A + TG(24:0/24:1(15Z)/18:3(6Z,9Z,12Z)); catalysed by Diacylglycerol O-acyltransferase 1 (DGAT1)

## Linked pathways
Glycolysis via Dihydroxyacetone phosphate

## Proteins
Glycerol-3-phosphate acyltransferase 1, mitochondrial (GPAM, Q9HCL2); Glycerol-3-phosphate dehydrogenase [NAD(+)], cytoplasmic (GPD1, P21695); 1-acyl-sn-glycerol-3-phosphate acyltransferase alpha (AGPAT1, Q99943); Diacylglycerol O-acyltransferase 1 (DGAT1, O75907); Phosphatidate phosphatase LPIN1 (LPIN1, Q14693)

## Metabolites
Coenzyme A; DG(24:0/24:1(15Z)/0:0); Dihydroxyacetone phosphate; Glycerol 3-phosphate; Hydrogen Ion; LPA(24:0/0:0); NAD; NADH; Nervonoyl-CoA; PA(24:0/24:1(15Z)); Phosphate; TG(24:0/24:1(15Z)/18:3(6Z,9Z,12Z)); Tetracosanoyl-CoA; Water; gamma-Linolenoyl-CoA

## References
PMID 18238778, PMID 21873652, PMID 16214399, PMID 8944226, PMID 24549054, PMID 7772607, PMID 14702039, PMID 17974005

Pathway: De Novo Triacylglycerol Biosynthesis TG(24:0/24:1(15Z)/18:3(6Z,9Z,12Z)) (SMP0020376, PW021251)